One subsystem of AGORA2 Escherichia coli 6 0172, a genome-scale metabolic model of Escherichia coli 6 0172, version 2.01: 5 reactions and 3 genes.

reaction | equation | compartment | EC | gene rule | PMID
salicylate,NADH:oxygen oxidoreductase | 4-Hydroxymethylsalicylate + 2 H+ + NADH + O2 → 4-Hydroxymethylcatechol + CO2 + H2O + NAD+ | cytosol | 1.14.13.1 | WP_000170147.1 | -
salicylate,NADH:oxygen oxidoreductase | 2 H+ + m-Cresotic acid + NADH + O2 → 4-Methylcatechol + CO2 + H2O + NAD+ | cytosol | 1.14.13.1 | WP_000170147.1 | -
Spore photoproduct lyase (EC 4.1.99.-) | 2-Methylnaphthalene + Fumarate → Naphthyl-2-methyl-succinic acid | cytosol | 4.1.99.- | WP_001076997.1 | -
Acetyl-CoA:acetoacetyl-CoA transferase, alpha subunit (EC 2.8.3.8) | Naphthyl-2-methyl-succinic acid + Succinyl-CoA ⇌ Naphthyl-2-methyl-succinyl-CoA + Succinate | cytosol | 2.8.3.- | BC30_RS13390 and BC30_RS13390 | -
salicylate,NADH:oxygen oxidoreductase | 3-Methylsalicylate + 2 H+ + NADH + O2 → 3-Methylcatechol + CO2 + H2O + NAD+ | cytosol | 1.14.13.1 | WP_000170147.1 | -

Genes: WP_000170147.1, WP_001076997.1, BC30_RS13390

Subsystem: Naphthalene degradation